Cardiolipin Biosynthesis CL(i-15:0/16:0/a-17:0/18:0) (SMP0687985)

Organism: Rattus norvegicus
Category: Metabolite Pathway / Metabolic
Propagated by homology from SMP0236018

Description:
Cardiolipin (CL) is an important component of the inner mitochondrial membrane where it constitutes about 20% of the total lipid composition. It is essential for the optimal function of numerous enzymes that are involved in mitochondrial energy metabolism (Wikipedia). Cardiolipin biosynthesis occurs mainly in the mitochondria, but there also exists an alternative synthesis route for CDP-diacylglycerol that takes place in the endoplasmic reticulum. This second route may supplement this pathway. All membrane-localized enzymes are coloured dark green in the image. First, dihydroxyacetone phosphate (or glycerone phosphate) from glycolysis is used by the cytosolic enzyme glycerol-3-phosphate dehydrogenase [NAD(+)] to synthesize sn-glycerol 3-phosphate. Second, the mitochondrial outer membrane enzyme glycerol-3-phosphate acyltransferase esterifies an acyl-group to the sn-1 position of sn-glycerol 3-phosphate to form 1-acyl-sn-glycerol 3-phosphate (lysophosphatidic acid or LPA). Third, the enzyme 1-acyl-sn-glycerol-3-phosphate acyltransferase converts LPA into phosphatidic acid (PA or 1,2-diacyl-sn-glycerol 3-phosphate) by esterifying an acyl-group to the sn-2 position of the glycerol backbone. PA is then transferred to the inner mitochondrial membrane to continue cardiolipin synthesis. Fourth, magnesium-dependent phosphatidate cytidylyltransferase catalyzes the conversion of PA into CDP-diacylglycerol. Fifth, CDP-diacylglycerol--glycerol-3-phosphate 3-phosphatidyltransferase synthesizes phosphatidylglycerophosphate (PGP). Sixth, phosphatidylglycerophosphatase and protein-tyrosine phosphatase dephosphorylates PGP to form phosphatidylglycerol (PG). Last, cardiolipin synthase catalyzes the synthesis of cardiolipin by transferring a phosphatidyl group from a second CDP-diacylglycerol to PG. It requires a divalent metal cation cofactor.

References:
PMID 15057822, PMID 22673903, PMID 15489334, PMID 15632090